One subsystem of bin52.mdl (vicru93/Community-scale-metabolic-modelling-in-AD), a genome-scale metabolic model of an organism or community that the file does not name: 3 reactions and 4 genes.
The model file names no subsystems; reactions are grouped by the subsystem or pathway that their identifiers have in BiGG, VMH, KEGG or MetaCyc, so a group may be only a fragment of its pathway.

reaction | equation | compartment | EC | gene rule | PMID
Sedoheptulose 1,7-bisphosphate D-glyceraldehyde-3-phosphate-lyase | Sedoheptulose 1,7-bisphosphate ⇌ Glycerone-phosphate + D-Erythrose4-phosphate | cytosol | 4.1.2.13, 4.1.2.- | bin52.fa_assembly.RAST.CDS.555 and bin52.fa_assembly.RAST.CDS.555_mRNA | -
D-Fructose 6-phosphate:D-glyceraldehyde-3-phosphate glycolaldehyde transferase | D-fructose-6-phosphate + Glyceraldehyde3-phosphate ⇌ D-Xylulose5-phosphate + D-Erythrose4-phosphate | cytosol | 2.2.1.1 | bin52.fa_assembly.RAST.CDS.37_mRNA and bin52.fa_assembly.RAST.CDS.37 | -
Sedoheptulose 1,7-bisphosphate 1-phosphohydrolase | H2O + Sedoheptulose 1,7-bisphosphate → Phosphate + Sedoheptulose7-phosphate | cytosol | 3.1.3.11, 3.1.3.37 | - | -

Genes: bin52.fa_assembly.RAST.CDS.555, bin52.fa_assembly.RAST.CDS.555_mRNA, bin52.fa_assembly.RAST.CDS.37_mRNA, bin52.fa_assembly.RAST.CDS.37

Subsystem: Carbon fixation in photosynthetic organisms